Cofactor and Prosthetic Group Metabolism in an organism or community that the file does not name
Subsystem of 1056_or_mb1_mdr_rdr_dp_mb2_lib_bz_fix (JorgeAEP/JorgeEspejel_MasterThesis), a genome-scale metabolic model of an organism or community that the file does not name. It holds 5 reactions and 11 genes.
The model file names no subsystems; reactions are grouped by the subsystem or pathway that their identifiers have in BiGG, VMH, KEGG or MetaCyc, so a group may be only a fragment of its pathway.

reaction | equation | compartment | EC | gene rule | PMID
Nucleotide phosphatase | Nicotinate D-ribonucleoside + Phosphate <-> Nicotinate + Alpha-D-Ribose 1-phosphate + H+ | cytosol | - | - | -
Riboflavin synthase | 4-(1-D-Ribitylamino)-5-aminouracil + 3,4-dihydroxy-2-butanone 4-phosphate -> 6,7-Dimethyl-8-(1-D-ribityl)lumazine + 2 H2O + Phosphate | cytosol | - | LGNGDG_05023 | -
Staphyloferrin A Mediated Iron Acquisition | Iron (Fe3+) + Staphyloferrin A <-> Iron bound extracellular staphyloferrin A | extracellular space | - | LGNGDG_04873 | -
Staphyloferrin B Mediated Iron Acquisition | Iron (Fe3+) + Staphyloferrin B <-> Iron bound extracellular staphyloferrin B | extracellular space | - | LGNGDG_04873 | -
Hydrogen peroxide reductase (thioredoxin) | Hydrogen peroxide + Reduced thioredoxin -> 2 H2O + Oxidized thioredoxin | cytosol | 1.11.1.15, 1.11.1.16 | LGNGDG_00486 or LGNGDG_04161 or LGNGDG_04765 or (LGNGDG_00391 and LGNGDG_00473) or (LGNGDG_00391 and LGNGDG_00486) or (LGNGDG_00473 and LGNGDG_02145) or (LGNGDG_00473 and LGNGDG_04091) or (LGNGDG_00486 and LGNGDG_00487) or (LGNGDG_00788 and LGNGDG_04765) or (LGNGDG_00391 and LGNGDG_00486 and LGNGDG_00487) | -

Genes: LGNGDG_05023, LGNGDG_04873, LGNGDG_00486, LGNGDG_04161, LGNGDG_04765, LGNGDG_00391, LGNGDG_00473, LGNGDG_02145, LGNGDG_04091, LGNGDG_00487, LGNGDG_00788